One subsystem of RA9 (SystemsBioinformatics/pub-data), a genome-scale metabolic model of Pseudomonas putida KT2440: 3 reactions and 3 genes.

1. nicotinate phosphoribosyltransferase;nicotinate phosphoribosyl transferase, EC 6.3.4.21
   ATP + nicotinate + 5-phospho-alpha-D-ribose 1-diphosphate + H2O -> ADP + beta-nicotinate D-ribonucleotide + diphosphate + phosphate  (system)
   Genes: PP_4868

2. nicotinamide mononucleotide adenylyltransferase;nicotinate nucleotide adenylyltransferase;nicotinate mononucleotide adenylyltransferase;nicotinate-mononucleotide adenylyltransferase, EC 2.7.7.18
   ATP + beta-nicotinate D-ribonucleotide + H+ -> nicotinate adenine dinucleotide + diphosphate  (system)
   Genes: PP_4810

3. NAD+ synthetase, glutamine dependent;glutamine-dependent NAD synthase;glutamine-dependent NAD(+) synthetase;NAD synthetase (glutamine dependent), EC 6.3.5.1
   ATP + nicotinate adenine dinucleotide + L-glutamine + H2O -> AMP + L-glutamate + NAD+ + diphosphate + H+  (system)
   Genes: PP_4869

Genes: PP_4868, PP_4810, PP_4869

Subsystem: pyridine nucleotide cycling (plants)